One subsystem of Path2Models BMID000000141805, a genome-scale metabolic model of Streptococcus agalactiae serotype V (strain ATCC BAA-611 / 2603 V/R): 5 reactions and 5 genes.
The model assigns no subsystems; reactions are grouped by the KEGG pathway of their KEGG reaction, so a group may be only a fragment of its pathway. Arrows are two-way because the pipeline did not curate directions.

1. 4-Nitrophenyl phosphate phosphohydrolase, EC 3.1.3.1, 3.1.3.2, 3.1.3.41
   H2O + 4-nitrophenyl phosphate ⇌ H(+) + 4-nitrophenolate + phosphate  (intracellular)
   Genes: SAG0635
   KEGG R03024

2. Benzoyl phosphate phosphohydrolase, EC 3.6.1.7
   H2O + Benzoyl phosphate ⇌ 2 H(+) + benzoate + phosphate  (intracellular)
   Genes: SAG1607
   KEGG R01421

3. Acylamide aminohydrolase, EC 3.5.1.13, 3.5.1.4, 3.5.5.1
   H2O + benzamide ⇌ NH4(+) + benzoate  (intracellular)
   Genes: SAG1611
   KEGG R05590

4. R07833, EC 2.3.1.-
   CoA + 3-hydroxy-5- oxohexanoyl-CoA ⇌ acetyl-CoA(4-) + (S)-3-hydroxybutanoyl-CoA(4-)  (intracellular)
   Genes: SAG0466 or SAG2164
   KEGG R07833

5. (S)-3-Hydroxybutanoyl-CoA hydro-lyase, EC 4.2.1.-, 4.2.1.116, 4.2.1.17, 4.2.1.55
   H2O + crotonoyl-CoA(4-) ⇌ (S)-3-hydroxybutanoyl-CoA(4-)  (intracellular)
   KEGG R03026

Subsystem: Aminobenzoate degradation